Lactobacillus salivarius strain SGL 03 (Tjmoutinho/Lactobacillus): genome-scale metabolic model of Ligilactobacillus salivarius
File 1624.114.xml in the GitHub repository Tjmoutinho/Lactobacillus.

The model has 1031 reactions, 1092 metabolites and 486 genes. Metabolites by compartment: cytosol 1006, extracellular 86.
The model file names no subsystems; reactions are grouped by the subsystem or pathway that their identifiers have in BiGG, VMH, KEGG or MetaCyc, so a group may be only a fragment of its pathway.

Subsystems (reactions, genes):
- Reactions with no subsystem: 274, 207
- Transport: 93, 59
- Exchange and demand reactions: 87, 0
- Pyrimidine metabolism: 50, 35
- Purine metabolism: 43, 34
- Glycolysis / Gluconeogenesis: 23, 32
- Fatty acid biosynthesis: 18, 5
- Glycine, serine and threonine metabolism: 17, 22
- Amino sugar and nucleotide sugar metabolism: 17, 22
- Porphyrin and chlorophyll metabolism: 16, 2
- Pentose phosphate pathway: 15, 14
- Pentose and glucuronate interconversions: 13, 13
- Arginine and proline metabolism: 12, 9
- Alanine, aspartate and glutamate metabolism: 12, 14
- Fructose and mannose metabolism: 12, 13
- Galactose metabolism: 12, 16
- Cysteine and methionine metabolism: 12, 12
- Ubiquinone and other terpenoid-quinone biosynthesis: 12, 6
- Pantothenate and CoA biosynthesis: 11, 6
- Glycerophospholipid metabolism: 10, 9
- One carbon pool by folate: 10, 6
- Propanoate metabolism: 8, 10
- Primary bile acid biosynthesis: 8, 4
- Pyruvate metabolism: 8, 12
- Terpenoid backbone biosynthesis: 8, 8
- Nicotinate and nicotinamide metabolism: 8, 7
- Peptidoglycan biosynthesis: 7, 4
- Streptomycin biosynthesis: 7, 8
- Fatty acid elongation: 7, 1
- Lysine biosynthesis: 7, 4
- Vitamin B6 metabolism: 7, 5
- Folate biosynthesis: 7, 3
- Naphthalene degradation: 7, 6
- Starch and sucrose metabolism: 6, 6
- Anthocyanin biosynthesis: 6, 1
- Valine, leucine and isoleucine degradation: 6, 2
- Glyoxylate and dicarboxylate metabolism: 6, 5
- Thiamine metabolism: 6, 5
- Geraniol degradation: 5, 3
- Glutathione metabolism: 4, 4
- Phenylalanine metabolism: 4, 4
- Atrazine degradation: 4, 3
- Steroid biosynthesis: 4, 1
- Retinol metabolism: 4, 6
- Histidine metabolism: 4, 4
- Methane metabolism: 3, 5
- alpha-Linolenic acid metabolism: 3, 1
- Glycerolipid metabolism: 3, 7
- Taurine and hypotaurine metabolism: 3, 4
- Fatty Acid Degradation: 3, 6
- D-Alanine metabolism: 3, 3
- Phenylalanine, tyrosine and tryptophan biosynthesis: 3, 3
- Drug metabolism - cytochrome P450: 3, 5
- Tryptophan metabolism: 3, 2
- Drug metabolism - other enzymes: 3, 3
- D-Glutamine and D-glutamate metabolism: 3, 3
- Sphingolipid metabolism: 2, 1
- Benzoate degradation: 2, 2
- Limonene and pinene degradation: 2, 1
- glycerol-3-phosphate to cytochrome bo oxidase electron transfer: 2, 1
- beta-Alanine metabolism: 2, 2
- Ascorbate and aldarate metabolism: 2, 2
- Inositol phosphate metabolism: 2, 1
- Riboflavin metabolism: 2, 1
- Carbon fixation in photosynthetic organisms: 2, 2
- Aminobenzoate degradation: 2, 2
- Ether lipid metabolism: 2, 1
- superpathway of chorismate metabolism: 2, 1
- Polycyclic aromatic hydrocarbon degradation: 2, 1
- Lysine degradation: 2, 1
- Chloroalkane and chloroalkene degradation: 2, 5
- Carotenoid biosynthesis: 2, 4
- Glycosphingolipid biosynthesis - ganglio series: 2, 2
- Tyrosine metabolism: 2, 7
- S-adenosyl-L-methionine cycle I: 1, 1
- (aminomethyl)phosphonate degradation: 1, 1
- Phosphonate and phosphinate metabolism: 1, 1
- 2-deoxy-D-glucose 6-phosphate degradation: 1, 1
- pyruvate fermentation to opines: 1, 1
- L-proline biosynthesis II (from arginine): 1, 2
- poly(ribitol phosphate) wall teichoic acid biosynthesis I (B. subtilis): 1, 1
- fructan biosynthesis: 1, 1
- glycerol degradation I: 1, 3
- citrate lyase activation: 1, 1
- Butirosin and neomycin biosynthesis: 1, 1
- Clavulanic acid biosynthesis: 1, 2
- acetyl-CoA fermentation to butanoate II: 1, 1
- Synthesis and degradation of ketone bodies: 1, 1
- Lipoic acid metabolism: 1, 1
- succinoglycan biosynthesis: 1, 1
- Flavone and flavonol biosynthesis: 1, 1
- Butanoate metabolism: 1, 1
- rubber biosynthesis: 1, 1
- Nitrogen metabolism: 1, 1
- sophoraflavanone G biosynthesis: 1, 1
- glycerol degradation V: 1, 3
- heterolactic fermentation: 1, 1
- ATP biosynthesis: 1, 5
- Citrate cycle (TCA cycle): 1, 1
- Lipopolysaccharide biosynthesis: 1, 1
- superpathway of methylglyoxal degradation: 1, 2
- aerobic respiration I (cytochrome c): 1, 3
- lactose degradation II: 1, 1
- Toluene degradation: 1, 1
- Cyanoamino acid metabolism: 1, 1
- Metabolism of xenobiotics by cytochrome P450: 1, 5
- L-methionine salvage from L-homocysteine: 1, 1
- L-lysine biosynthesis V: 1, 1
- Styrene degradation: 1, 1
- C5-Branched dibasic acid metabolism: 1, 1
- sedoheptulose bisphosphate bypass: 1, 3
- Polyketide sugar unit biosynthesis: 1, 1
- pentose phosphate pathway (oxidative branch) I: 1, 1
- 2'-deoxymugineic acid phytosiderophore biosynthesis: 1, 1
- superpathway of pentose and pentitol degradation: 1, 1
- L-isoleucine degradation I: 1, 0
- L-leucine degradation I: 1, 0
- enterobacterial common antigen biosynthesis: 1, 0
- superpathway of ergosterol biosynthesis I: 1, 0

Biomass reaction GramPositiveBiomass auto biomass: 41.2914 ATP + 0.00793966 NAD + 0.00793966 NADP + 0.00793966 CoA + 0.00793966 FAD + 0.00793966 Pyridoxal phosphate + 0.00793966 S-Adenosyl-L-methionine + 0.261005 L-Glutamate + 0.00793966 Heme + 0.00793966 Mn2+ + 0.409331 Glycine + 0.00793966 Zn2+ + 0.267561 L-Alanine + 0.0424026 GTP + 0.323695 L-Lysine + 0.148326 L-Aspartate + 0.00793966 GSH + 0.00793966 Sulfate + 0.193398 L-Arginine + 0.0261242 CTP + 0.261005 L-Glutamine + 0.216753 L-Serine + 0.00793966 TPP + 0.00793966 Cu2+ + 0.113498 L-Methionine + 0.0282247 UTP + 0.00793966 Ca2+ + 0.0544956 L-Tryptophan + 0.176189 L-Phenylalanine + 41.257 H+ + 0.11104 L-Tyrosine + 0.056954 L-Cysteine + 0.00793966 Tetrahydrofolate + 0.00793966 Cl- + 0.34746 L-Leucine + 0.0180137 dATP + 0.00793966 Putrescine + 0.0819482 L-Histidine + 0.161028 L-Proline + 0.148326 L-Asparagine + 0.00793966 Co2+ + 0.307716 L-Valine + 0.186842 L-Threonine + 0.00793966 Calomide + 0.00793966 10-Formyltetrahydrofolate + 0.00793966 K+ + 0.00793966 Riboflavin + 0.0088644 dGTP + 0.00793966 Mg + 0.00793966 Spermidine + 0.270429 L-Isoleucine + 0.00793966 5-Methyltetrahydrofolate + 0.0088644 dCTP + 0.0180137 TTP + 0.00793966 Siroheme + 0.00180606 Bactoprenyl diphosphate + 0.00793966 Fe2+ + 0.00793966 fe3 + 0.00180606 tcam + 0.00793966 ACP + 0.00793966 2-Demethylmenaquinone 8 + 0.00793966 Menaquinone 8 + 0.00858713 phosphatidylethanolamine dioctadecanoyl + 0.00858713 Phosphatidylglycerol dioctadecanoyl + 0.00793966 Ubiquinone-8 + 0.00180606 Peptidoglycan polymer (n subunits) + 0.00180606 glycerol teichoic acid (n=45), linked, unsubstituted + 0.00180606 glycerol teichoic acid (n=45), linked, D-ala substituted + 0.00180606 glycerol teichoic acid (n=45), linked, glucose substituted + 0.00858713 Diisoheptadecanoylphosphatidylethanolamine + 0.00858713 Dianteisoheptadecanoylphosphatidylethanolamine + 0.00858713 Diisoheptadecanoylphosphatidylglycerol + 0.00858713 Dianteisoheptadecanoylphosphatidylglycerol + 0.00180606 Stearoyllipoteichoic acid (n=24), linked, unsubstituted + 0.00180606 Isoheptadecanoyllipoteichoic acid (n=24), linked, unsubstituted + 0.00180606 Anteisoheptadecanoyllipoteichoic acid (n=24), linked, unsubstituted + 0.00180606 Stearoyllipoteichoic acid (n=24), linked, glucose substituted + 0.00180606 Isoheptadecanoyllipoteichoic acid (n=24), linked, glucose substituted + 0.00180606 Anteisoheptadecanoyllipoteichoic acid (n=24), linked, glucose substituted + 0.00180606 Stearoyllipoteichoic acid (n=24), linked, N-acetyl-D-glucosamine + 0.00180606 Isoheptadecanoyllipoteichoic acid (n=24), linked, N-acetyl-D-glucosamine + 0.00180606 Anteisoheptadecanoyllipoteichoic acid (n=24), linked, N-acetyl-D-glucosamine + 0.00180606 Stearoyllipoteichoic acid (n=24), linked, D-alanine substituted + 0.00180606 Isoheptadecanoyllipoteichoic acid (n=24), linked, D-alanine substituted + 0.00180606 Anteisoheptadecanoyllipoteichoic acid (n=24), linked, D-alanine substituted + 0.00858713 Stearoylcardiolipin (B. subtilis) + 0.00858713 Isoheptadecanoylcardiolipin (B. subtilis) + 0.00858713 Anteisoheptadecanoylcardiolipin (B. subtilis) + Protein biosynthesis + DNA replication + RNA transcription => 45.354 H2O + 41.257 ADP + 41.2491 Phosphate + 0.184902 PPi + 0.00793966 Dimethylbenzimidazole + 0.00793966 Cobinamide + Biomass + 0.00793966 apo-ACP + 0.00722423 Peptidoglycan polymer (n-1 subunits)